Pathway: Degradation of aromatic compounds - Hyphomonadaceae bacterium UKL13-1
KEGG pathway hbc01220
Organism: Hyphomonadaceae bacterium UKL13-1 (Prokaryotes > Bacteria > Alphaproteobacteria > unclassified Hyphomonadaceae)
Genes are placed on KEGG's reference pathway by orthology. The organism may not use every step.
Class: Pathway map

[Reactions]
  2-Hydroxymuconate <=> gamma-Oxalocrotonate (R03966, EC 5.3.2.6). Catalysed by 4-oxalocrotonate tautomerase: AEM38_09090.
  2-Hydroxy-2,4-pentadienoate => 4-Hydroxy-2-oxopentanoate. 2-Hydroxy-2,4-pentadienoate + H2O <=> 4-Hydroxy-2-oxopentanoate (R02601, EC 4.2.1.80). Catalysed by 2-keto-4-pentenoate hydratase: AEM38_01625.
  2-Hydroxy-5-methyl-cis,cis-muconate <=> 2-Oxo-5-methyl-cis-muconate (R05389, EC 5.3.2.6). Catalysed by 4-oxalocrotonate tautomerase: AEM38_09090.
  trans-Cinnamate => cis-3-(3-Carboxyethenyl)-3,5-cyclohexadiene-1,2-diol. trans-Cinnamate + Oxygen + NADH + H+ <=> cis-3-(3-Carboxyethenyl)-3,5-cyclohexadiene-1,2-diol + NAD+ (R06783, EC 1.14.12.19). Catalysed by 3-phenylpropionate/trans-cinnamate dioxygenase ferredoxin reductase component: AEM38_00295.
  4-Methylbenzyl alcohol => p-Tolualdehyde. 4-Methylbenzyl alcohol + NAD+ <=> p-Tolualdehyde + NADH + H+ (R05282, EC 1.1.1.90). Catalysed by aryl-alcohol dehydrogenase: AEM38_03230.
  2-Methylbenzyl alcohol => 2-Methylbenzaldehyde. 2-Methylbenzyl alcohol + NAD+ <=> 2-Methylbenzaldehyde + NADH + H+ (R05348, EC 1.1.1.90). Catalysed by aryl-alcohol dehydrogenase: AEM38_03230.
  3-Methylbenzyl alcohol => 3-Methylbenzaldehyde. 3-Methylbenzyl alcohol + NAD+ <=> 3-Methylbenzaldehyde + NADH + H+ (R05347, EC 1.1.1.90). Catalysed by aryl-alcohol dehydrogenase: AEM38_03230.
  Benzyl alcohol => Benzaldehyde. Benzyl alcohol + NAD+ <=> Benzaldehyde + NADH + H+ (R01763, EC 1.1.1.90). Catalysed by aryl-alcohol dehydrogenase: AEM38_03230.
  Phenol => 4-Hydroxybenzoate. 4-Hydroxybenzoate <=> Phenol + CO2 (R01238, EC 4.1.1.61). Catalysed by flavin prenyltransferase: AEM38_10660.
  epsilon-Caprolactone => 6-Hydroxyhexanoic acid. epsilon-Caprolactone + H2O <=> 6-Hydroxyhexanoic acid (R03751, EC 3.1.1.17, 3.1.1.83). Catalysed by gluconolactonase: AEM38_11290; epsilon-lactone hydrolase: AEM38_14050.
  (4R,7R)-4-Isopropenyl-7-methyl-2-oxo-oxepanone => (3R)-6-Hydroxy-3-isopropenyl-heptanoate. (4R,7R)-4-Isopropenyl-7-methyl-2-oxo-oxepanone + H2O <=> (3R)-6-Hydroxy-3-isopropenyl-heptanoate (R06390, EC 3.1.1.83). Catalysed by epsilon-lactone hydrolase: AEM38_14050.
  Phenylpropanoate => cis-3-(Carboxy-ethyl)-3,5-cyclo-hexadiene-1,2-diol. Phenylpropanoate + Oxygen + NADH + H+ <=> cis-3-(Carboxy-ethyl)-3,5-cyclo-hexadiene-1,2-diol + NAD+ (R06782, EC 1.14.12.19). Catalysed by 3-phenylpropionate/trans-cinnamate dioxygenase ferredoxin reductase component: AEM38_00295.
  1-Hydroxymethylnaphthalene => 1-Naphthaldehyde. 1-Hydroxymethylnaphthalene + NAD+ <=> 1-Naphthaldehyde + NADH + H+ (R06917, EC 1.1.1.1). Catalysed by alcohol dehydrogenase, propanol-preferring: AEM38_13685.
  (2-Naphthyl)methanol => 2-Naphthaldehyde. (2-Naphthyl)methanol + NAD+ <=> 2-Naphthaldehyde + NADH + H+ (R06927, EC 1.1.1.1). Catalysed by alcohol dehydrogenase, propanol-preferring: AEM38_13685.
